2807624.3 (emmamglass/PATHGENN): Amino sugar and nucleotide sugar metabolism
Organism: Staphylococcus sp. SM9054
17 reactions and 22 genes.
The model file names no subsystems; reactions are grouped by the subsystem or pathway that their identifiers have in BiGG, VMH, KEGG or MetaCyc, so a group may be only a fragment of its pathway.
Gene identifiers with a prefix, such as sam:MW0292, appear to be sequence matches in KEGG and can belong to other species.

1. N-Acetylneuraminate pyruvate-lyase (N-acetyl-D-mannosamine-forming), EC 4.1.3.3
   5-acetamido-3,5-dideoxy-D-glycero-beta-D-galacto-non-2-ulopyranosonate ⇌ N-Acetyl-D-mannosamine + Pyruvate  (cytosol)
   Genes: sam:MW0292

2. Protein-N(pai)-phosphohistidine:sugar N(pai)-phosphotransferase, EC 2.7.1.69
   N-Acetylmuramate + Protein N-pros-phosphohistidine ⇌ 2-acetamido-3-O-[(1R)-1-carboxylatoethyl]-2-deoxy-6-O-phosphonato-beta-D-glucopyranose + Protein histidine  (cytosol)
   Genes: vhl:BME96_14850 or sac:SACOL1457

3. Protein-N(pai)-phosphohistidine:sugar N(pai)-phosphotransferase, EC 2.7.1.69
   N-Acetyl-beta-D-glucosamine + Protein N-pros-phosphohistidine ⇌ N-Acetyl-D-glucosamine 6-phosphate + Protein histidine  (cytosol)
   Genes: sau:SA1547

4. N-Acetyl-D-glucosamine 6-phosphate 2-epimerase, EC 5.1.3.9
   N-Acetyl-D-glucosamine 6-phosphate ⇌ N-Acetylmannosamine 6-phosphate  (cytosol)
   Genes: sar:SAR0315

5. N-Acetyl-D-glucosamine-6-phosphate amidohydrolase, EC 3.5.1.25
   H2O + N-Acetyl-D-glucosamine 6-phosphate ⇌ Acetate + D-Glucosamine phosphate  (cytosol)
   Genes: sau:SA0656

6. D-Glucosamine-6-Phosphate Aminohydrolase (Ketol Isomerizing), EC 3.5.99.6
   H2O + D-Glucosamine phosphate ⇌ NH3 + 6-O-phosphonato-beta-D-fructofuranose  (cytosol)
   Genes: sbac:BVH56_02370 or sau:SA0527

7. Phosphoglucosamine Mutase, EC 5.4.2.10
   D-Glucosamine phosphate ⇌ D-Glucosamine1-phosphate  (cytosol)
   Genes: sau:SA1965

8. Glucosamine-1-Phosphate N-Acetyltransferase, EC 2.3.1.157
   D-Glucosamine1-phosphate + Acetyl-CoA → CoA + H+ + N-Acetyl-D-glucosamine1-phosphate  (cytosol)
   Genes: sam:MW0454

9. Udp-N-Acetylglucosamine Diphosphorylase, EC 2.7.7.23
   N-Acetyl-D-glucosamine1-phosphate + UTP ⇌ PPi + UDP-N-acetylglucosamine  (cytosol)
   Genes: sam:MW0454 or pmq:PM3016_6624

10. UDP-N-acetyl-D-glucosamine 2-epimerase, EC 5.1.3.14
   UDP-N-acetylglucosamine ⇌ UDP-N-acetyl-D-mannosamine  (cytosol)
   Genes: suj:SAA6159_00148 or aem:CK911_10465 or sah:SaurJH1_2185

11. UDP-N-acetyl-D-mannosamine:NAD+ 1-oxidoreductase, EC 1.1.1.-, 1.1.1.336
   H2O + 2 NAD + UDP-N-acetyl-D-mannosamine ⇌ UDP-N-acetyl-D-mannosaminouronate + 2 NADH + 3 H+  (cytosol)
   Genes: sam:MW0138

12. Udp-N-Acetylglucosamine Hydro-Lyase (Inverting; Udp-2-Acetamido-2,6-Dideoxy-Beta-L-Arabino-Hexos-4-Ulose-Forming), EC 4.2.1.115
   UDP-N-acetylglucosamine → UDP-2-acetamido-2,6-dideoxy-beta-L-arabino-4-hexulose + H2O  (cytosol)
   Genes: sau:SA0148 or gah:GAH_01467

13. Phosphoenolpyruvate:Udp-N-Acetyl-D-Glucosamine 1-Carboxyvinyl-Transferase, EC 2.5.1.7
   UDP-N-acetylglucosamine + Phosphoenolpyruvate → UDP-N-acetylglucosamine enolpyruvate + Phosphate  (cytosol)
   Genes: sau:SA1926 or sau:SA1902

14. UDP-N-acetylmuramate:NADP+ oxidoreductase, EC 1.1.1.158, 1.3.1.98
   NADP + UDP-MurNAc ⇌ NADPH + H+ + UDP-N-acetylglucosamine enolpyruvate  (cytosol)
   Genes: sam:MW0700

15. UDP-N-acetylmuramate:NADP+ oxidoreductase, EC 1.1.1.158, 1.3.1.98
   UDP-MurNAc + NAD ⇌ NADH + H+ + UDP-N-acetylglucosamine enolpyruvate  (cytosol)
   Genes: sam:MW0700

16. N-Acetylmuramate 6-Phosphate Hydro-Lyase (N-Acetyl-D-Glucosamine 6-Phosphate Forming), EC 4.2.1.126
   2-acetamido-3-O-[(1R)-1-carboxylatoethyl]-2-deoxy-6-O-phosphonato-beta-D-glucopyranose + H2O ⇌ D-Lactate + N-Acetyl-D-glucosamine 6-phosphate  (cytosol)
   Genes: sah:SaurJH1_0181

17. Udp-4-Deoxy-4-Formamido-L-Arabinose:Undecaprenyl-Phosphate 4-Deoxy-4-Formamido-L-Arabinosyltransferase, EC 2.4.2.-, 2.7.8.30
   UDP-L-Ara4FN + H+ + Undecaprenylphosphate ⇌ Undecaprenyl phosphate alpha-L-Ara4FN + UDP  (cytosol)
   Genes: dav:DESACE_07045